One subsystem of CS_bin_22_pep (JianfengLiu1/Biohydrogen_GEMs_iMeta), a genome-scale metabolic model of an organism or community that the file does not name: 4 reactions and 1 gene.
The model file names no subsystems; reactions are grouped by the subsystem or pathway that their identifiers have in BiGG, VMH, KEGG or MetaCyc, so a group may be only a fragment of its pathway.

- Crotonoyl-CoA + H+ + NADH → Butanoyl-CoA + NAD+ in the cytosol. Acyl-CoA dehydrogenase (butanoyl-CoA) (EC 1.3.1.44, 1.3.1.9, 1.3.99.2), encoded by CS_bin_22_GM000012.
- H+ + Trans-Hex-2-enoyl-CoA + NADH ⇌ Hexanoyl-CoA (n-C6:0CoA) + NAD+ in the cytosol. Acyl-CoA dehydrogenase (hexanoyl-CoA) (EC 1.3.1.44), encoded by CS_bin_22_GM000012.
- NAD+ + Octanoyl-CoA (n-C8:0CoA) ⇌ H+ + NADH + Trans-Oct-2-enoyl-CoA in the cytosol. Acyl-CoA dehydrogenase (octanoyl-CoA) (EC 1.3.99.3), encoded by CS_bin_22_GM000012.
- NAD+ + Tetradecanoyl-CoA (n-C14:0CoA) ⇌ H+ + NADH + Trans-Tetradec-2-enoyl-CoA in the cytosol. Acyl-CoA dehydrogenase (tetradecanoyl-CoA) (EC 1.3.99.3), encoded by CS_bin_22_GM000012.

Subsystem: Fatty Acid Degradation